1496.3077.PATRIC.KEGGprot.bhi (csbl/cdifficile_diet_interactions): Citrate cycle (TCA cycle)
Organism: an organism or community that the file does not name
5 reactions and 5 genes.
The model file names no subsystems; reactions are grouped by the subsystem or pathway that their identifiers have in BiGG, VMH, KEGG or MetaCyc, so a group may be only a fragment of its pathway.
Identifiers like cdf:CD630_08330 are KEGG genes, often of other species, which seem to stand in for this genome's matching genes.

1. Aconitate Hydratase (rxn33231_c), EC 4.2.1.3, 4.2.1.4
   Citrate <=> H2O + cis-Aconitate  (cytosol)
   Genes: cdf:CD630_08330

2. Aconitate Hydratase, Cytoplasmic, Putative / Citrate Hydro-Lyase/Aconitase, Putative (rxn34304_c), EC 4.2.1.3
   cis-Aconitate + H2O <=> Isocitrate  (cytosol)
   Genes: cdf:CD630_08330

3. Fumarate Hydratase (rxn33856_c), EC 4.2.1.2
   L-Malate <=> H2O + Fumarate  (cytosol)
   Genes: cdf:CD630_10040 or cdf:CD630_10030

4. Complex_II (rxn30643_c), EC 1.3.5.1
   Succinate + Q <=> QH2 + Fumarate  (cytosol)
   Genes: abae:CL176_02520

5. Pyruvic Carboxylase (rxn28116_c), EC 6.4.1.1
   ATP + Pyruvate + H2CO3 => ADP + Phosphate + Oxaloacetate + H+  (cytosol)
   Genes: cdf:CD630_00210